iHsaEC21_CLEAN_with_HMPV_VBOF (MSBIDynamics/HMPV-Host-VBOF): Cysteine and methionine metabolism
Organism: an organism or community that the file does not name
9 reactions and 12 genes.
The model file names no subsystems; reactions are grouped by the subsystem or pathway that their identifiers have in BiGG, VMH, KEGG or MetaCyc, so a group may be only a fragment of its pathway.

1. R83-RXN (R83_45_RXN), EC 3.1.3.87
   H2O + 2-hydroxy-5-(methylsulfanyl)-3-oxopent-1-enyl 1-phosphate <=> 1,2-dihydroxy-5-(methylsulfanyl)pent-1-en-3-one + Phosphate  (CCO-CYTOSOL)
   Genes: ENOPH1 [HS07242]

2. R146-RXN (R146_45_RXN), EC 1.13.11.53
   1,2-dihydroxy-5-(methylsulfanyl)pent-1-en-3-one + oxygen <=> carbon monoxide + 3-(methylsulfanyl)propanoate + H+ + Formate  (CCO-CYTOSOL)
   Genes: ADI1 [HS16031]

3. ADENOSYLHOMOCYSTEINASE-RXN (ADENOSYLHOMOCYSTEINASE_45_RXN), EC 3.3.1.1
   S-adenosyl-L-homocysteine + H2O <=> adenosine + L-homocysteine  (CCO-CYTOSOL)
   Genes: AHCY [HS02273] or AHCYL2 [HS08293] or AHCYL1 [HS09809]

4. HOMOCYSMET-RXN (HOMOCYSMET_45_RXN), EC 2.1.1.14
   5-methyltetrahydropteroyl tri-L-glutamate + L-homocysteine <=> tetrahydropteroyl tri-L-glutamate + L-methionine  (CCO-CYTOSOL)
   Genes: MTR [HS04076] or ADAMTS8 [HS05931] or ADAMTS1 [HS08005]

5. HOMOCYSMETB12-RXN (HOMOCYSMETB12_45_RXN), EC 2.1.1.13
   L-homocysteine + a 5-methyltetrahydrofolate <=> L-methionine + a tetrahydrofolate  (CCO-CYTOSOL)
   Genes: ADAMTS1 [HS08005] or ADAMTS8 [HS05931] or MTR [HS04076]

6. 5-METHYLTHIOADENOSINE-PHOSPHORYLASE-RXN (5_45_METHYLTHIOADENOSINE_45_PHOSPHORYLASE_45_RXN), EC 2.4.2.28
   S-methyl-5'-thioadenosine + Phosphate <=> adenine + S-methyl-5-thio-alpha-D-ribose 1-phosphate  (CCO-CYTOSOL)
   Genes: MTAP [HS01913]

7. LCYSDESULF-RXN (LCYSDESULF_45_RXN), EC 4.4.1.1, 4.4.1.28
   L-cysteine + H2O <=> hydrogen sulfide + Pyruvate + Ammonium  (CCO-CYTOSOL)
   Genes: CTH [HS04050]

8. CYSTEINE-DIOXYGENASE-RXN (CYSTEINE_45_DIOXYGENASE_45_RXN), EC 1.13.11.20
   L-cysteine + oxygen <=> 3-sulfino-L-alanine + H+  (CCO-CYTOSOL)
   Genes: CDO1 [HS05299]

9. 3-SULFINOALANINE-AMINOTRANSFERASE-RXN (3_45_SULFINOALANINE_45_AMINOTRANSFERASE_45_RXN), EC 2.6.1.-
   3-sulfino-L-alanine + 2-Oxoglutarate <=> 3-sulfinopyruvate + glutamate  (CCO-CYTOSOL)
   Genes: GOT1 [G_9928]